One subsystem of Nostoc_sp__PCC_7107_net_KBase_model (jackmeersman/ComputationalBiologyResearch), a genome-scale metabolic model of Nostoc sp. PCC 7107: 3 reactions and 1 gene.
The model file names no subsystems; reactions are grouped by the subsystem or pathway that their identifiers have in BiGG, VMH, KEGG or MetaCyc, so a group may be only a fragment of its pathway.

- NAD + 3-Hydroxy-OPC8-CoA ⇌ NADH + H+ + 3-Oxo-OPC8-CoA in the cytosol_0. rxn07680 (EC 1.1.1.211, 1.1.1.35), encoded by kb|g.26316.CDS.5166.
- NAD + 3-Hydroxy-OPC4-CoA ⇌ NADH + H+ + 3-Oxo-OPC4-CoA in the cytosol_0. rxn07688 (EC 1.1.1.211, 1.1.1.35), encoded by kb|g.26316.CDS.5166.
- NAD + 3-Hydroxy-OPC6-CoA ⇌ NADH + H+ + 3-Oxo-OPC6-CoA in the cytosol_0. rxn07684 (EC 1.1.1.211, 1.1.1.35), encoded by kb|g.26316.CDS.5166.

Subsystem: alpha-Linolenic acid metabolism